One subsystem of 130 (SBRG/bigg_models), a genome-scale metabolic model of an organism or community that the file does not name: 14 reactions and 21 genes.

- Fumarate + 2-Demethylmenaquinol 8 -> Succinate + 2-Demethylmenaquinone 8 in the cytosol. Fumarate reductase (EC 1.3.99.1), encoded by ECDH1ME8569_4011 and ECDH1ME8569_4012 and ECDH1ME8569_4013 and ECDH1ME8569_4014.
- CoA + Succinate + ATP <-> Phosphate + Succinyl-CoA + ADP in the cytosol. Succinyl-CoA synthetase (ADP-forming) (EC 6.2.1.5), encoded by ECDH1ME8569_0686 and ECDH1ME8569_0687.
- Fumarate + H2O <-> L-Malate in the cytosol. Fumarase (EC 4.2.1.2), encoded by ECDH1ME8569_1555 or ECDH1ME8569_1555 or ECDH1ME8569_1554.
- L-Malate + NAD+ <-> Oxaloacetate + NADH + H+ in the cytosol. Malate dehydrogenase (EC 1.1.1.299, 1.1.1.37), encoded by ECDH1ME8569_3124.
- H2O + Oxaloacetate + Acetyl-CoA -> Citrate + CoA + H+ in the cytosol. Citrate synthase (EC 2.3.3.1, 2.3.3.16, 2.3.3.3), encoded by ECDH1ME8569_0679.
- Citrate <-> H2O + cis-Aconitate in the cytosol. Aconitase (half-reaction A, Citrate hydro-lyase) (EC 4.2.1.3), encoded by ECDH1ME8569_0112 or ECDH1ME8569_1217.
- H2O + cis-Aconitate <-> Isocitrate in the cytosol. Aconitase (half-reaction B, Isocitrate hydro-lyase) (EC 4.2.1.3), encoded by ECDH1ME8569_0112 or ECDH1ME8569_1217.
- Isocitrate + NADP+ <-> NADPH + 2-Oxoglutarate + CO2 in the cytosol. Isocitrate dehydrogenase (NADP) (EC 1.1.1.42), encoded by ECDH1ME8569_1071.
- CoA + NAD+ + 2-Oxoglutarate -> CO2 + NADH + Succinyl-CoA in the cytosol. 2-Oxogluterate dehydrogenase (EC 1.2.1.52, 1.2.4.2, 1.8.1.4), encoded by ECDH1ME8569_0110 and ECDH1ME8569_0684 and ECDH1ME8569_0685.
- Citrate -> Acetate + Oxaloacetate in the cytosol. Citrate lyase (EC 4.1.3.6), encoded by (ECDH1ME8569_0585 and ECDH1ME8569_0586 and ECDH1ME8569_0587) and ECDH1ME8569_0584.
- O2 + L-Malate <-> Oxaloacetate + Hydrogen peroxide in the cytosol. Malate oxidase (EC 1.1.5.4), no gene assigned.
- Ubiquinone-8 + L-Malate -> Oxaloacetate + Ubiquinol-8 in the cytosol. Malate dehydrogenase (ubiquinone 8 as acceptor), encoded by ECDH1ME8569_2146.
- L-Malate + Menaquinone 8 -> Oxaloacetate + Menaquinol 8 in the cytosol. Malate dehydrogenase (menaquinone 8 as acceptor), encoded by ECDH1ME8569_2146.
- Fumarate + Menaquinol 8 -> Succinate + Menaquinone 8 in the cytosol. Fumarate reductase, encoded by ECDH1ME8569_4011 and ECDH1ME8569_4012 and ECDH1ME8569_4013 and ECDH1ME8569_4014.

Genes: ECDH1ME8569_0112, ECDH1ME8569_1217, ECDH1ME8569_0110, ECDH1ME8569_0684, ECDH1ME8569_0685, ECDH1ME8569_0585, ECDH1ME8569_0586, ECDH1ME8569_0587, ECDH1ME8569_0584, ECDH1ME8569_0679, ECDH1ME8569_4011, ECDH1ME8569_4012, ECDH1ME8569_4013, ECDH1ME8569_4014, ECDH1ME8569_1555, ECDH1ME8569_1554, ECDH1ME8569_1071, ECDH1ME8569_3124, ECDH1ME8569_2146, ECDH1ME8569_0686, ECDH1ME8569_0687

Subsystem: Citric Acid Cycle